Cardiolipin Biosynthesis CL(13:0/14:0/18:0/i-24:0) (SMP0666290)

Organism: Rattus norvegicus
Category: Metabolite Pathway / Metabolic
Propagated by homology from SMP0225601

Description
Cardiolipin (CL) is an important component of the inner mitochondrial membrane where it constitutes about 20% of the total lipid composition. It is essential for the optimal function of numerous enzymes that are involved in mitochondrial energy metabolism (Wikipedia). Cardiolipin biosynthesis occurs mainly in the mitochondria, but there also exists an alternative synthesis route for CDP-diacylglycerol that takes place in the endoplasmic reticulum. This second route may supplement this pathway. All membrane-localized enzymes are coloured dark green in the image. First, dihydroxyacetone phosphate (or glycerone phosphate) from glycolysis is used by the cytosolic enzyme glycerol-3-phosphate dehydrogenase [NAD(+)] to synthesize sn-glycerol 3-phosphate. Second, the mitochondrial outer membrane enzyme glycerol-3-phosphate acyltransferase esterifies an acyl-group to the sn-1 position of sn-glycerol 3-phosphate to form 1-acyl-sn-glycerol 3-phosphate (lysophosphatidic acid or LPA). Third, the enzyme 1-acyl-sn-glycerol-3-phosphate acyltransferase converts LPA into phosphatidic acid (PA or 1,2-diacyl-sn-glycerol 3-phosphate) by esterifying an acyl-group to the sn-2 position of the glycerol backbone. PA is then transferred to the inner mitochondrial membrane to continue cardiolipin synthesis. Fourth, magnesium-dependent phosphatidate cytidylyltransferase catalyzes the conversion of PA into CDP-diacylglycerol. Fifth, CDP-diacylglycerol--glycerol-3-phosphate 3-phosphatidyltransferase synthesizes phosphatidylglycerophosphate (PGP). Sixth, phosphatidylglycerophosphatase and protein-tyrosine phosphatase dephosphorylates PGP to form phosphatidylglycerol (PG). Last, cardiolipin synthase catalyzes the synthesis of cardiolipin by transferring a phosphatidyl group from a second CDP-diacylglycerol to PG. It requires a divalent metal cation cofactor.

References
PMID 15057822, PMID 22673903, PMID 15489334, PMID 15632090